# Biosynthesis of cofactors - Pseudomonas marincola (part 1 of 2)
KEGG pathway pmao01240
Organism: Pseudomonas marincola (Prokaryotes > Bacteria > other Gammaproteobacteria > Pseudomonas)
The steps and any description are KEGG's general ones. This genome's genes are matched to them by orthology.
Only part of this genome's gene assignments is listed here.
Class: Pathway map

Heme biosynthesis, plants and bacteria, glutamate => heme (module M00121, complete in this genome):
Step 1: L-Glutamate => L-Glutamyl-tRNA(Glu). tRNA(Glu) + L-Glutamate + ATP <=> L-Glutamyl-tRNA(Glu) + Diphosphate + AMP (R05578, EC 6.1.1.17). Catalysed by glutamyl-tRNA synthetase: gltX (PMYSY11_2939).
Step 2: L-Glutamyl-tRNA(Glu) => (S)-4-Amino-5-oxopentanoate. L-Glutamyl-tRNA(Glu) + NADPH + H+ <=> (S)-4-Amino-5-oxopentanoate + tRNA(Glu) + NADP+ (R04109, EC 1.2.1.70). Catalysed by glutamyl-tRNA reductase: hemA (PMYSY11_0819).
Step 3: (S)-4-Amino-5-oxopentanoate => 5-Aminolevulinate. 5-Aminolevulinate <=> (S)-4-Amino-5-oxopentanoate (R02272, EC 5.4.3.8). Catalysed by glutamate-1-semialdehyde 2,1-aminomutase: hemL (PMYSY11_3514), PMYSY11_4445.
Step 4: 5-Aminolevulinate => Porphobilinogen. 2 5-Aminolevulinate <=> Porphobilinogen + 2 H2O (R00036, EC 4.2.1.24). Catalysed by porphobilinogen synthase: hemB (PMYSY11_4210).
Step 5: Porphobilinogen => Hydroxymethylbilane. 4 Porphobilinogen + H2O <=> Hydroxymethylbilane + 4 Ammonia (R00084, EC 2.5.1.61). Catalysed by hydroxymethylbilane synthase: hemC (PMYSY11_4228).
Step 6: Hydroxymethylbilane => Uroporphyrinogen III. Hydroxymethylbilane <=> Uroporphyrinogen III + H2O (R03165, EC 4.2.1.75). Catalysed by uroporphyrinogen-III synthase: hemD (PMYSY11_4227).
Step 7: Uroporphyrinogen III => Coproporphyrinogen III. Uroporphyrinogen III <=> Coproporphyrinogen III + 4 CO2 (R03197, EC 4.1.1.37). Catalysed by uroporphyrinogen decarboxylase: hemE (PMYSY11_4113).
Step 8: Coproporphyrinogen III => Protoporphyrinogen IX. Coproporphyrinogen III + Oxygen <=> Protoporphyrinogen IX + 2 CO2 + 2 H2O (R03220, EC 1.3.3.3). Catalysed by coproporphyrinogen III oxidase: hemF (PMYSY11_0027). Alternatively: Coproporphyrinogen III + 2 S-Adenosyl-L-methionine <=> Protoporphyrinogen IX + 2 CO2 + 2 L-Methionine + 2 5'-Deoxyadenosine (R06895, EC 1.3.98.3). Catalysed by oxygen-independent coproporphyrinogen III oxidase: hemN (PMYSY11_2074).
Step 9: Protoporphyrinogen IX => Protoporphyrin. Reaction R03222 or R09489 or R12605.
Step 10: Protoporphyrin => Heme. Protoporphyrin + Fe2+ <=> Heme + 2 H+ (R00310, EC 4.98.1.1). Catalysed by protoporphyrin/coproporphyrin ferrochelatase: hemH (PMYSY11_1221).

Cobalamin biosynthesis, cobyrinate a,c-diamide => cobalamin (module M00122, complete in this genome):
Step 1: Cob(II)yrinate a,c diamide => Adenosyl cobyrinate a,c diamide. 2 ATP + 2 Cob(II)yrinate a,c diamide + [Reduced NADPH---hemoprotein reductase] <=> 2 Triphosphate + 2 Adenosyl cobyrinate a,c diamide + [Oxidized NADPH---hemoprotein reductase] (R12184, EC 2.5.1.17). Catalysed by cob(I)alamin adenosyltransferase: cobO (PMYSY11_1138); cob(I)alamin adenosyltransferase: cobO (PMYSY11_2980).
Step 2: Adenosyl cobyrinate a,c diamide => Adenosyl cobyrinate hexaamide. Adenosyl cobyrinate a,c diamide + 4 L-Glutamine + 4 ATP + 4 H2O <=> Adenosyl cobyrinate hexaamide + 4 L-Glutamate + 4 Orthophosphate + 4 ADP (R05225, EC 6.3.5.10). Catalysed by adenosylcobyric acid synthase: cobQ (PMYSY11_2975).
Step 3: Adenosyl cobyrinate hexaamide => Adenosyl cobinamide. ATP + Adenosyl cobyrinate hexaamide + (R)-1-Aminopropan-2-ol <=> ADP + Orthophosphate + Adenosyl cobinamide (R07302, EC 6.3.1.10). Catalysed by cobalamin biosynthesis protein CobC: cobC (PMYSY11_2976); adenosylcobinamide-phosphate synthase: cobD (PMYSY11_2977).
Step 4: Adenosyl cobinamide => Adenosyl cobinamide phosphate. Adenosyl cobinamide + ATP <=> Adenosyl cobinamide phosphate + ADP (R05221, EC 2.7.1.156). Catalysed by adenosylcobinamide kinase / adenosylcobinamide-phosphate guanylyltransferase: cobP (PMYSY11_2974). Alternatively: Adenosyl cobinamide + GTP <=> Adenosyl cobinamide phosphate + GDP (R06558, EC 2.7.1.156). Catalysed by adenosylcobinamide kinase / adenosylcobinamide-phosphate guanylyltransferase: cobP.
- Alternative to steps 3-4: Adenosyl cobyrinate hexaamide => Adenosyl cobinamide phosphate. Adenosyl cobyrinate hexaamide + D-1-Aminopropan-2-ol O-phosphate + ATP <=> Adenosyl cobinamide phosphate + ADP + Orthophosphate (R06529, EC 6.3.1.10). Catalysed by cobalamin biosynthesis protein CobC: cobC; adenosylcobinamide-phosphate synthase: cobD.
Step 5: Adenosyl cobinamide phosphate => Adenosine-GDP-cobinamide. Adenosyl cobinamide phosphate + GTP <=> Adenosine-GDP-cobinamide + Diphosphate (R05222, EC 2.7.7.62). Catalysed by adenosylcobinamide kinase / adenosylcobinamide-phosphate guanylyltransferase: cobP.
Step 6: New starting compound: Dimethylbenzimidazole => N1-(5-Phospho-alpha-D-ribosyl)-5,6-dimethylbenzimidazole. Nicotinate D-ribonucleotide + Dimethylbenzimidazole <=> Nicotinate + N1-(5-Phospho-alpha-D-ribosyl)-5,6-dimethylbenzimidazole + H+ (R04148, EC 2.4.2.21). Catalysed by nicotinate-nucleotide--dimethylbenzimidazole phosphoribosyltransferase: cobT (PMYSY11_2973).
Step 7: N1-(5-Phospho-alpha-D-ribosyl)-5,6-dimethylbenzimidazole => alpha-Ribazole. N1-(5-Phospho-alpha-D-ribosyl)-5,6-dimethylbenzimidazole + H2O <=> alpha-Ribazole + Orthophosphate (R04594, EC 3.1.3.73). Catalysed by alpha-ribazole phosphatase: PMYSY11_2972.
Step 8: Adenosine-GDP-cobinamide + alpha-Ribazole => Cobamide coenzyme. Cobamide coenzyme + GMP <=> Adenosine-GDP-cobinamide + alpha-Ribazole (R05223, EC 2.7.8.26). Catalysed by adenosylcobinamide-GDP ribazoletransferase: cobS (PMYSY11_2971).

Pimeloyl-ACP biosynthesis, BioC-BioH pathway, malonyl-ACP => pimeloyl-ACP (module M00572, complete in this genome):
Step 1: Malonyl-[acyl-carrier protein] => Malonyl-[acp] methyl ester. S-Adenosyl-L-methionine + Malonyl-[acyl-carrier protein] <=> S-Adenosyl-L-homocysteine + Malonyl-[acp] methyl ester (R09543, EC 2.1.1.197). Catalysed by malonyl-CoA O-methyltransferase: bioC (PMYSY11_3866).
Step 2: Malonyl-[acp] methyl ester => 3-Ketoglutaryl-[acp] methyl ester. Malonyl-[acp] methyl ester + Malonyl-[acyl-carrier protein] <=> 3-Ketoglutaryl-[acp] methyl ester + CO2 + Acyl-carrier protein (R10115, EC 2.3.1.179, 2.3.1.41). Catalysed by 3-oxoacyl-[acyl-carrier-protein] synthase I: fabB (PMYSY11_2737), PMYSY11_4108; 3-oxoacyl-[acyl-carrier-protein] synthase II: fabF (PMYSY11_1999), PMYSY11_4111.
Step 3: 3-Ketoglutaryl-[acp] methyl ester => 3-Hydroxyglutaryl-[acp] methyl ester. 3-Ketoglutaryl-[acp] methyl ester + NADPH + H+ <=> 3-Hydroxyglutaryl-[acp] methyl ester + NADP+ (R10116, EC 1.1.1.100). Catalysed by 3-oxoacyl-[acyl-carrier protein] reductase: fabG (PMYSY11_1151), fabG (PMYSY11_1997), PMYSY11_2233, fabG (PMYSY11_4110), fabG (PMYSY11_4444).
Step 4: 3-Hydroxyglutaryl-[acp] methyl ester => Enoylglutaryl-[acp] methyl ester. 3-Hydroxyglutaryl-[acp] methyl ester <=> Enoylglutaryl-[acp] methyl ester + H2O (R10117, EC 4.2.1.59). Catalysed by 3-hydroxyacyl-[acyl-carrier-protein] dehydratase: fabZ (PMYSY11_3260).
Step 5: Enoylglutaryl-[acp] methyl ester => Glutaryl-[acp] methyl ester. Enoylglutaryl-[acp] methyl ester + NADPH + H+ <=> Glutaryl-[acp] methyl ester + NADP+ (R10118, EC 1.3.1.10). Catalysed by enoyl-[acyl-carrier protein] reductase I: fabI (PMYSY11_2506).
Step 6: Glutaryl-[acp] methyl ester => 3-Ketopimeloyl-[acp] methyl ester. Glutaryl-[acp] methyl ester + Malonyl-[acyl-carrier protein] <=> 3-Ketopimeloyl-[acp] methyl ester + CO2 + Acyl-carrier protein (R10119, EC 2.3.1.179, 2.3.1.41). Catalysed by 3-oxoacyl-[acyl-carrier-protein] synthase I: fabB, PMYSY11_4108; 3-oxoacyl-[acyl-carrier-protein] synthase II: fabF, PMYSY11_4111.
Step 7: 3-Ketopimeloyl-[acp] methyl ester => 3-Hydroxypimeloyl-[acp] methyl ester. 3-Ketopimeloyl-[acp] methyl ester + NADPH + H+ <=> 3-Hydroxypimeloyl-[acp] methyl ester + NADP+ (R10120, EC 1.1.1.100). Catalysed by 3-oxoacyl-[acyl-carrier protein] reductase: fabG, PMYSY11_2233.
Step 8: 3-Hydroxypimeloyl-[acp] methyl ester => Enoylpimeloyl-[acp] methyl ester. 3-Hydroxypimeloyl-[acp] methyl ester <=> Enoylpimeloyl-[acp] methyl ester + H2O (R10121, EC 4.2.1.59). Catalysed by 3-hydroxyacyl-[acyl-carrier-protein] dehydratase: fabZ.
Step 9: Enoylpimeloyl-[acp] methyl ester => Pimeloyl-[acyl-carrier protein] methyl ester. Enoylpimeloyl-[acp] methyl ester + NADPH + H+ <=> Pimeloyl-[acyl-carrier protein] methyl ester + NADP+ (R10122, EC 1.3.1.10). Catalysed by enoyl-[acyl-carrier protein] reductase I: fabI.
Step 10: Pimeloyl-[acyl-carrier protein] methyl ester => Pimeloyl-[acyl-carrier protein]. Pimeloyl-[acyl-carrier protein] methyl ester + H2O <=> Pimeloyl-[acyl-carrier protein] + Methanol (R09725, EC 3.1.1.85). Catalysed by pimeloyl-[acyl-carrier protein] methyl ester esterase: PMYSY11_3867.

Riboflavin biosynthesis, plants and bacteria, GTP => riboflavin/FMN/FAD (module M00125, complete in this genome):
Step 1: GTP => 2,5-Diamino-6-(5-phospho-D-ribosylamino)pyrimidin-4(3H)-one. GTP + 4 H2O <=> Formate + 2,5-Diamino-6-(5-phospho-D-ribosylamino)pyrimidin-4(3H)-one + 2 Orthophosphate (R00425, EC 3.5.4.25). Catalysed by GTP cyclohydrolase II: ribA (PMYSY11_0769); 3,4-dihydroxy 2-butanone 4-phosphate synthase / GTP cyclohydrolase II: ribB (PMYSY11_0762).
Step 2: 2,5-Diamino-6-(5-phospho-D-ribosylamino)pyrimidin-4(3H)-one => 5-Amino-6-(5'-phosphoribosylamino)uracil. 2,5-Diamino-6-(5-phospho-D-ribosylamino)pyrimidin-4(3H)-one + H2O <=> 5-Amino-6-(5'-phosphoribosylamino)uracil + Ammonia (R03459, EC 3.5.4.26). Catalysed by diaminohydroxyphosphoribosylaminopyrimidine deaminase / 5-amino-6-(5-phosphoribosylamino)uracil reductase: ribD (PMYSY11_0760).
Step 3: 5-Amino-6-(5'-phosphoribosylamino)uracil => 5-Amino-6-(5'-phospho-D-ribitylamino)uracil. 5-Amino-6-(5'-phospho-D-ribitylamino)uracil + NADP+ <=> 5-Amino-6-(5'-phosphoribosylamino)uracil + NADPH + H+ (R03458, EC 1.1.1.193). Catalysed by diaminohydroxyphosphoribosylaminopyrimidine deaminase / 5-amino-6-(5-phosphoribosylamino)uracil reductase: ribD.
Step 4: 5-Amino-6-(5'-phospho-D-ribitylamino)uracil => 5-Amino-6-(1-D-ribitylamino)uracil. 5-Amino-6-(5'-phospho-D-ribitylamino)uracil + H2O <=> 5-Amino-6-(1-D-ribitylamino)uracil + Orthophosphate (R07280, EC 3.1.3.104). Catalysed by FMN hydrolase / 5-amino-6-(5-phospho-D-ribitylamino)uracil phosphatase: PMYSY11_4245.
Step 5: New starting compound: D-Ribulose 5-phosphate => L-3,4-Dihydroxybutan-2-one 4-phosphate. D-Ribulose 5-phosphate <=> L-3,4-Dihydroxybutan-2-one 4-phosphate + Formate (R07281, EC 4.1.99.12). Catalysed by 3,4-dihydroxy 2-butanone 4-phosphate synthase / GTP cyclohydrolase II: ribB.
Step 6: 5-Amino-6-(1-D-ribitylamino)uracil + L-3,4-Dihydroxybutan-2-one 4-phosphate => 6,7-Dimethyl-8-(D-ribityl)lumazine. 5-Amino-6-(1-D-ribitylamino)uracil + L-3,4-Dihydroxybutan-2-one 4-phosphate <=> 6,7-Dimethyl-8-(D-ribityl)lumazine + 2 H2O + Orthophosphate (R04457, EC 2.5.1.78). Catalysed by 6,7-dimethyl-8-ribityllumazine synthase: ribE (PMYSY11_0763).
Step 7: 6,7-Dimethyl-8-(D-ribityl)lumazine => Riboflavin. 2 6,7-Dimethyl-8-(D-ribityl)lumazine <=> Riboflavin + 5-Amino-6-(1-D-ribitylamino)uracil (R00066, EC 2.5.1.9). Catalysed by riboflavin synthase: ribE (PMYSY11_0761).
Step 8: Riboflavin => FMN. ATP + Riboflavin <=> ADP + FMN (R00549, EC 2.7.1.26). Catalysed by riboflavin kinase / FMN adenylyltransferase: ribF (PMYSY11_3838).
Step 9: FMN => FAD. ATP + FMN <=> Diphosphate + FAD (R00161, EC 2.7.7.2). Catalysed by riboflavin kinase / FMN adenylyltransferase: ribF.

Ubiquinone biosynthesis, prokaryotes, chorismate (+ polyprenyl-PP) => ubiquinol (module M00117, complete in this genome):
Step 1: Chorismate <=> 4-Hydroxybenzoate. 4-Hydroxybenzoate + Pyruvate <=> Chorismate (R01302, EC 4.1.3.40). Catalysed by chorismate lyase: ubiC (PMYSY11_4375).
Step 2: 4-Hydroxybenzoate + all-trans-Polyprenyl diphosphate => 4-Hydroxy-3-polyprenylbenzoate. all-trans-Polyprenyl diphosphate + 4-Hydroxybenzoate <=> 4-Hydroxy-3-polyprenylbenzoate + Diphosphate (R05000, EC 2.5.1.39). Catalysed by 4-hydroxybenzoate polyprenyltransferase: ubiA (PMYSY11_4376).
Step 3: 4-Hydroxy-3-polyprenylbenzoate => 2-Polyprenylphenol. 2-Polyprenylphenol + CO2 <=> 4-Hydroxy-3-polyprenylbenzoate (R04985, EC 4.1.1.98). Catalysed by 4-hydroxy-3-polyprenylbenzoate decarboxylase: ubiD (PMYSY11_4204); flavin prenyltransferase: ubiX (PMYSY11_3555).
Step 4: 2-Polyprenylphenol => 2-Polyprenyl-6-hydroxyphenol. 2-Polyprenylphenol + NADPH + H+ + Oxygen <=> 2-Polyprenyl-6-hydroxyphenol + NADP+ + H2O (R08768, EC 1.14.13.240). Catalysed by 2-polyprenylphenol 6-hydroxylase: ubiI (PMYSY11_4190).
Step 5: 2-Polyprenyl-6-hydroxyphenol => 2-Polyprenyl-6-methoxyphenol. 2-Polyprenyl-6-hydroxyphenol + S-Adenosyl-L-methionine <=> 2-Polyprenyl-6-methoxyphenol + S-Adenosyl-L-homocysteine (R08769, EC 2.1.1.222). Catalysed by 2-polyprenyl-6-hydroxyphenyl methylase / 3-demethylubiquinone-9 3-methyltransferase: ubiG (PMYSY11_1849).
Step 6: 2-Polyprenyl-6-methoxyphenol => 2-Methoxy-6-all-trans-polyprenyl-1,4-benzoquinol. Reaction R12658.
Step 7: 2-Methoxy-6-all-trans-polyprenyl-1,4-benzoquinol => 5-Methoxy-2-methyl-3-(all-trans-polyprenyl)benzene-1,4-diol. S-Adenosyl-L-methionine + 2-Methoxy-6-all-trans-polyprenyl-1,4-benzoquinol <=> S-Adenosyl-L-homocysteine + 5-Methoxy-2-methyl-3-(all-trans-polyprenyl)benzene-1,4-diol (R09737, EC 2.1.1.201). Catalysed by demethylmenaquinone methyltransferase / 2-methoxy-6-polyprenyl-1,4-benzoquinol methylase: ubiE (PMYSY11_4146).
Step 8: 5-Methoxy-2-methyl-3-(all-trans-polyprenyl)benzene-1,4-diol => 3-Demethylubiquinol. 5-Methoxy-2-methyl-3-(all-trans-polyprenyl)benzene-1,4-diol + Reduced acceptor + Oxygen <=> 3-Demethylubiquinol + Acceptor + H2O (R12067, EC 1.14.99.60). Catalysed by 3-demethoxyubiquinol 3-hydroxylase: coq (PMYSY11_0668).
Step 9: 3-Demethylubiquinol => Ubiquinol. S-Adenosyl-L-methionine + 3-Demethylubiquinol <=> S-Adenosyl-L-homocysteine + Ubiquinol (R12657, EC 2.1.1.64). Catalysed by 2-polyprenyl-6-hydroxyphenyl methylase / 3-demethylubiquinone-9 3-methyltransferase: ubiG.

Siroheme biosynthesis, glutamyl-tRNA => siroheme (module M00846, complete in this genome):
Step 1: L-Glutamyl-tRNA(Glu) => (S)-4-Amino-5-oxopentanoate. Reaction R04109 (hemA), as in step 2 of module M00121.
Step 2: (S)-4-Amino-5-oxopentanoate => 5-Aminolevulinate. Reaction R02272 (hemL, PMYSY11_4445), as in step 3 of module M00121.
Step 3: 5-Aminolevulinate => Porphobilinogen. Reaction R00036 (hemB), as in step 4 of module M00121.
Step 4: Porphobilinogen => Hydroxymethylbilane. Reaction R00084 (hemC), as in step 5 of module M00121.
Step 5: Hydroxymethylbilane => Uroporphyrinogen III. Reaction R03165 (hemD), as in step 6 of module M00121.
Step 6: Uroporphyrinogen III => Precorrin 2. 2 S-Adenosyl-L-methionine + Uroporphyrinogen III <=> 2 S-Adenosyl-L-homocysteine + Precorrin 2 (R03194, EC 2.1.1.107). Catalysed by uroporphyrin-III C-methyltransferase / precorrin-2 dehydrogenase / sirohydrochlorin ferrochelatase: cysG (PMYSY11_2355); uroporphyrin-III C-methyltransferase: cobA (PMYSY11_2548); uroporphyrin-III C-methyltransferase: PMYSY11_4226.
Step 7: Precorrin 2 => Sirohydrochlorin. Precorrin 2 + NAD+ <=> Sirohydrochlorin + NADH + H+ (R03947, EC 1.3.1.76). Catalysed by uroporphyrin-III C-methyltransferase / precorrin-2 dehydrogenase / sirohydrochlorin ferrochelatase: cysG.
Step 8: Sirohydrochlorin => Siroheme. Siroheme + 2 H+ <=> Fe2+ + Sirohydrochlorin (R02864, EC 4.99.1.4). Catalysed by uroporphyrin-III C-methyltransferase / precorrin-2 dehydrogenase / sirohydrochlorin ferrochelatase: cysG.

Tetrahydrofolate biosynthesis, GTP => THF (module M00126, complete in this genome):
Step 1: GTP => Formamidopyrimidine nucleoside triphosphate. GTP + H2O <=> Formamidopyrimidine nucleoside triphosphate (R00428, EC 3.5.4.16). Catalysed by GTP cyclohydrolase IA: folE (PMYSY11_0864), folE (PMYSY11_2678).
Step 2: Formamidopyrimidine nucleoside triphosphate => 2,5-Diaminopyrimidine nucleoside triphosphate. Formamidopyrimidine nucleoside triphosphate + H2O <=> 2,5-Diaminopyrimidine nucleoside triphosphate + Formate (R05046, EC 3.5.4.16). Catalysed by GTP cyclohydrolase IA: folE.
Step 3: 2,5-Diaminopyrimidine nucleoside triphosphate <=> 2,5-Diamino-6-(5'-triphosphoryl-3',4'-trihydroxy-2'-oxopentyl)-amino-4-oxopyrimidine (R05048, EC 3.5.4.16). Catalysed by GTP cyclohydrolase IA: folE.
Step 4: 2,5-Diamino-6-(5'-triphosphoryl-3',4'-trihydroxy-2'-oxopentyl)-amino-4-oxopyrimidine => 7,8-Dihydroneopterin 3'-triphosphate. 7,8-Dihydroneopterin 3'-triphosphate + H2O <=> 2,5-Diamino-6-(5'-triphosphoryl-3',4'-trihydroxy-2'-oxopentyl)-amino-4-oxopyrimidine (R04639, EC 3.5.4.16). Catalysed by GTP cyclohydrolase IA: folE.
Step 5: 7,8-Dihydroneopterin 3'-triphosphate => Dihydroneopterin phosphate. Reaction R04638.
Step 6: Dihydroneopterin phosphate => 7,8-Dihydroneopterin. Reaction R04621.
- Alternative to steps 5-6: 7,8-Dihydroneopterin 3'-triphosphate => 7,8-Dihydroneopterin. 7,8-Dihydroneopterin 3'-triphosphate + 3 H2O <=> 7,8-Dihydroneopterin + 3 Orthophosphate (R04620, EC 3.1.3.1). Catalysed by alkaline phosphatase D: PMYSY11_2476.
Step 7: 7,8-Dihydroneopterin => 6-(Hydroxymethyl)-7,8-dihydropterin. 7,8-Dihydroneopterin <=> Glycolaldehyde + 6-(Hydroxymethyl)-7,8-dihydropterin (R03504, EC 4.1.2.25). Catalysed by 7,8-dihydroneopterin aldolase/epimerase/oxygenase: folB (PMYSY11_0641).
Step 8: 6-(Hydroxymethyl)-7,8-dihydropterin => 6-Hydroxymethyl-7,8-dihydropterin diphosphate. ATP + 6-(Hydroxymethyl)-7,8-dihydropterin <=> AMP + 6-Hydroxymethyl-7,8-dihydropterin diphosphate (R03503, EC 2.7.6.3). Catalysed by 2-amino-4-hydroxy-6-hydroxymethyldihydropteridine diphosphokinase: PMYSY11_0642, folK (PMYSY11_3647).
Step 9: From the product of step 7: 6-(Hydroxymethyl)-7,8-dihydropterin => Dihydropteroate. 6-(Hydroxymethyl)-7,8-dihydropterin + 4-Aminobenzoate <=> Dihydropteroate + H2O (R03066, EC 2.5.1.15). Catalysed by dihydropteroate synthase: folP (PMYSY11_3676).
Step 10: From the product of step 8: 6-Hydroxymethyl-7,8-dihydropterin diphosphate => Dihydropteroate. 6-Hydroxymethyl-7,8-dihydropterin diphosphate + 4-Aminobenzoate <=> Diphosphate + Dihydropteroate (R03067, EC 2.5.1.15). Catalysed by dihydropteroate synthase: folP.
Step 11: Dihydropteroate => Dihydrofolate. ATP + Dihydropteroate + L-Glutamate <=> ADP + Orthophosphate + Dihydrofolate (R02237, EC 6.3.2.12, 6.3.2.17). Catalysed by dihydrofolate synthase / folylpolyglutamate synthase: folC (PMYSY11_2920).
Step 12: Dihydrofolate <=> Tetrahydrofolate. Tetrahydrofolate + NAD+ <=> Dihydrofolate + NADH + H+ (R00936, EC 1.5.1.3). Catalysed by dihydrofolate reductase: dhfrIII (PMYSY11_0281). Alternatively: Tetrahydrofolate + NADP+ <=> Dihydrofolate + NADPH + H+ (R00939, EC 1.5.1.3). Catalysed by dihydrofolate reductase: dhfrIII.

Pyridoxal phosphate biosynthesis, erythrose-4P => pyridoxal-P (module M00124, complete in this genome):
Step 1: D-Erythrose 4-phosphate <=> 4-Phospho-D-erythronate. D-Erythrose 4-phosphate + NAD+ + H2O <=> 4-Phospho-D-erythronate + NADH + H+ (R01825, EC 1.2.1.72). Catalysed by D-erythrose 4-phosphate dehydrogenase: epd (PMYSY11_0489).
Step 2: 4-Phospho-D-erythronate <=> 2-Oxo-3-hydroxy-4-phosphobutanoate. 4-Phospho-D-erythronate + NAD+ <=> 2-Oxo-3-hydroxy-4-phosphobutanoate + NADH + H+ (R04210, EC 1.1.1.290). Catalysed by erythronate-4-phosphate dehydrogenase: pdxB (PMYSY11_2516).
Step 3: 2-Oxo-3-hydroxy-4-phosphobutanoate <=> O-Phospho-4-hydroxy-L-threonine. O-Phospho-4-hydroxy-L-threonine + 2-Oxoglutarate <=> 2-Oxo-3-hydroxy-4-phosphobutanoate + L-Glutamate (R05085, EC 2.6.1.52). Catalysed by phosphoserine aminotransferase: serC (PMYSY11_1853).
Step 4: O-Phospho-4-hydroxy-L-threonine => 2-Amino-3-oxo-4-phosphonooxybutyrate. O-Phospho-4-hydroxy-L-threonine + NAD+ <=> 2-Amino-3-oxo-4-phosphonooxybutyrate + NADH + H+ (R05681, EC 1.1.1.262). Catalysed by 4-hydroxythreonine-4-phosphate dehydrogenase: pdxA (PMYSY11_0651).
Step 5: 2-Amino-3-oxo-4-phosphonooxybutyrate => 3-Amino-2-oxopropyl phosphate. 2-Amino-3-oxo-4-phosphonooxybutyrate <=> 3-Amino-2-oxopropyl phosphate + CO2 (R07406, EC 1.1.1.262). Catalysed by 4-hydroxythreonine-4-phosphate dehydrogenase: pdxA.
Step 6: 3-Amino-2-oxopropyl phosphate => Pyridoxine phosphate. 3-Amino-2-oxopropyl phosphate + 1-Deoxy-D-xylulose 5-phosphate <=> Pyridoxine phosphate + Orthophosphate + 2 H2O (R05838, EC 2.6.99.2). Catalysed by pyridoxine 5-phosphate synthase: pdxJ (PMYSY11_3174).
Step 7: Pyridoxine phosphate => Pyridoxal phosphate. Pyridoxine phosphate + Oxygen <=> Hydrogen peroxide + Pyridoxal phosphate (R00278, EC 1.4.3.5). Catalysed by pyridoxamine 5'-phosphate oxidase: pdxH (PMYSY11_3059).

Pyrimidine ribonucleotide biosynthesis, UMP => UDP/UTP,CDP/CTP (module M00052, complete in this genome):
Step 1: UMP <=> UDP. ATP + UMP <=> ADP + UDP (R00158, EC 2.7.4.22). Catalysed by uridylate kinase: pyrH (PMYSY11_3269).
Step 2: UDP <=> UTP. ATP + UDP <=> ADP + UTP (R00156, EC 2.7.4.6). Catalysed by nucleoside-diphosphate kinase: ndk (PMYSY11_1013).
Step 3: UTP => CTP. ATP + UTP + Ammonia <=> ADP + Orthophosphate + CTP (R00571, EC 6.3.4.2). Catalysed by CTP synthase: pyrG (PMYSY11_3252). Alternatively: ATP + UTP + L-Glutamine + H2O <=> ADP + Orthophosphate + CTP + L-Glutamate (R00573, EC 6.3.4.2). Catalysed by CTP synthase: pyrG.
Step 4: CTP <=> CDP. ATP + CDP <=> ADP + CTP (R00570, EC 2.7.4.6). Catalysed by nucleoside-diphosphate kinase: ndk.

NAD biosynthesis, aspartate => quinolinate => NAD (module M00115, complete in this genome):
Step 1: L-Aspartate => Iminoaspartate. L-Aspartate + Oxygen <=> Iminoaspartate + Hydrogen peroxide (R00481, EC 1.4.3.16). Catalysed by L-aspartate oxidase: nadB (PMYSY11_3187).
